Cardiolipin Biosynthesis CL(18:4(6Z,9Z,12Z,15Z)/20:5(5Z,8Z,11Z,14Z,17Z)/16:0/16:0) (SMP0298341)

Organism: Mus musculus
Category: Metabolite Pathway / Metabolic

Summary:
Cardiolipin (CL) is an important component of the inner mitochondrial membrane where it constitutes about 20% of the total lipid composition. It is essential for the optimal function of numerous enzymes that are involved in mitochondrial energy metabolism (Wikipedia). Cardiolipin biosynthesis occurs mainly in the mitochondria, but there also exists an alternative synthesis route for CDP-diacylglycerol that takes place in the endoplasmic reticulum. This second route may supplement this pathway. All membrane-localized enzymes are coloured dark green in the image. First, dihydroxyacetone phosphate (or glycerone phosphate) from glycolysis is used by the cytosolic enzyme glycerol-3-phosphate dehydrogenase [NAD(+)] to synthesize sn-glycerol 3-phosphate. Second, the mitochondrial outer membrane enzyme glycerol-3-phosphate acyltransferase esterifies an acyl-group to the sn-1 position of sn-glycerol 3-phosphate to form 1-acyl-sn-glycerol 3-phosphate (lysophosphatidic acid or LPA). Third, the enzyme 1-acyl-sn-glycerol-3-phosphate acyltransferase converts LPA into phosphatidic acid (PA or 1,2-diacyl-sn-glycerol 3-phosphate) by esterifying an acyl-group to the sn-2 position of the glycerol backbone. PA is then transferred to the inner mitochondrial membrane to continue cardiolipin synthesis. Fourth, magnesium-dependent phosphatidate cytidylyltransferase catalyzes the conversion of PA into CDP-diacylglycerol. Fifth, CDP-diacylglycerol--glycerol-3-phosphate 3-phosphatidyltransferase synthesizes phosphatidylglycerophosphate (PGP). Sixth, phosphatidylglycerophosphatase and protein-tyrosine phosphatase dephosphorylates PGP to form phosphatidylglycerol (PG). Last, cardiolipin synthase catalyzes the synthesis of cardiolipin by transferring a phosphatidyl group from a second CDP-diacylglycerol to PG. It requires a divalent metal cation cofactor.

References:
PMID 3027100, PMID 3755721, PMID 3015943, PMID 1721057, PMID 16682971, PMID 16141072